87541.3 (emmamglass/bacterialvaginosis_interactions): Starch and sucrose metabolism
Organism: Aerococcus christensenii
9 reactions and 13 genes.
The model file names no subsystems; reactions are grouped by the subsystem or pathway that their identifiers have in BiGG, VMH, KEGG or MetaCyc, so a group may be only a fragment of its pathway.
The model names genes by KEGG entries, such as cbut:ATN24_19360. These are probably homologs, not this organism's own genes.

- beta-D-Glucose 1-phosphate ⇌ beta-D-Glucose 6-phosphate in the cytosol. beta-D-Glucose 1-phosphate 1,6-phosphomutase (EC 5.4.2.6), encoded by cbut:ATN24_19360 or aarg:Aargi30884_05980 or acg:AWM71_02440.
- Amylose + Glucose-1-phosphate ⇌ Starch + Phosphate in the cytosol. 1,4-alpha-D-Glucan:orthophosphate alpha-D-glucosyltransferase (EC 2.4.1.1), encoded by acg:AWM71_05320 or cpf:CPF_1087 or acg:AWM71_05285.
- TRHL + Protein N-pros-phosphohistidine ⇌ Trehalose 6-phosphate + Protein histidine in the cytosol. rxn11965 (EC 2.7.1.69), encoded by acg:AWM71_05255 or acg:AWM71_02640 or acg:AWM71_02665.
- Maltose + Protein N-pros-phosphohistidine ⇌ maltose-6-phosphate + Protein histidine in the cytosol. Protein-N(pai)-phosphohistidine:sugar N(pai)-phosphotransferase (EC 2.7.1.69), encoded by acg:AWM71_05255 or acg:AWM71_02275 or acg:AWM71_02640 or acg:AWM71_02665.
- Sucrose + Protein N-pros-phosphohistidine ⇌ 6-Phosphosucrose + Protein histidine in the cytosol. R06212 (EC 2.7.1.69), encoded by bson:S101395_00369.
- H2O + Maltose ⇌ 2 ALPHA-D-GLUCOSE in the cytosol. maltose glucohydrolase (EC 3.2.1.20), encoded by gwc:GWCH70_0704.
- H2O + Sucrose ⇌ FRUCTOSE + ALPHA-D-GLUCOSE in the cytosol. R06088 (EC 3.2.1.20, 3.2.1.26, 3.2.1.48), encoded by gwc:GWCH70_0704.
- D-Glucoside + H2O ⇌ D-Glucose + ROH in the cytosol. D-Glucoside glucohydrolase (EC 3.2.1.21), encoded by noa:BKM31_32915.
- CELB + H2O ⇌ 2 beta-D-Glucose in the cytosol. Cellobiose Glucohydrolase (EC 3.2.1.21), encoded by noa:BKM31_32915.

Genes: cbut:ATN24_19360, aarg:Aargi30884_05980, acg:AWM71_02440, acg:AWM71_05320, cpf:CPF_1087, acg:AWM71_05285, acg:AWM71_05255, acg:AWM71_02640, acg:AWM71_02665, acg:AWM71_02275, gwc:GWCH70_0704, bson:S101395_00369, noa:BKM31_32915